One subsystem of filtered-Reactions.tbl (DriesClose/Validation-PaRMMoSaHN), a genome-scale metabolic model of an organism or community that the file does not name: 5 reactions and 3 genes.

1. N6-(1,2-dicarboxyethyl)AMP AMP-lyase (fumarate-forming), EC 4.3.2.2
   Adenylosuccinate ⇌ AMP + Fumarate  (cytosol)
   Genes: EABAIN_08855

2. 1-(5'-Phosphoribosyl)-5-amino-4-(N-succinocarboxamide)-imidazole AMP-lyase, EC 4.3.2.2
   SAICAR ⇌ H+ + Fumarate + AICAR  (cytosol)
   Genes: EABAIN_08855

3. 10-Formyltetrahydrofolate:5'-phosphoribosyl-5-amino-4-imidazolecarboxamide formyltransferase, EC 2.1.2.3
   10-Formyltetrahydrofolate + AICAR ⇌ Tetrahydrofolate + FAICAR  (cytosol)
   Genes: EABAIN_07835

4. IMP 1,2-hydrolase (decyclizing), EC 3.5.4.10
   H2O + IMP ⇌ FAICAR  (cytosol)
   Genes: EABAIN_07835

5. 1-(5-Phosphoribosyl)-5-amino-4-carboxyimidazole:L-aspartate ligase (ADP-forming), EC 6.3.2.6
   ATP + L-Aspartate + 5'-Phosphoribosyl-4-carboxy-5-aminoimidazole → Phosphate + H+ + ADP + SAICAR  (cytosol)
   Genes: EABAIN_07915

Subsystem: inosine-5'-phosphate biosynthesis II